Fatty acid elongation in Latilactobacillus curvatus
Subsystem of Latilactobacillus_curvatus_ELA204093__testmultiplegenomes.RAST.fbamodel (TheMEMOLab/SalmonMicrobialGenomeAtlas_SMGA), a genome-scale metabolic model of Latilactobacillus curvatus. It holds 6 reactions and 1 gene.
The model file names no subsystems; reactions are grouped by the subsystem or pathway that their identifiers have in BiGG, VMH, KEGG or MetaCyc, so a group may be only a fragment of its pathway.

- Acetyl-CoA + Butyryl-CoA <-> CoA + 3-Oxohexanoyl-CoA in the cytosol_0. butanoyl CoA acetyl CoA C butanoyltransferase (EC 2.3.1.16, 2.3.1.9), encoded by Latilactobacillus_curvatus_ELA204093__testmultiplegenomes.RAST.CDS.1844 or Latilactobacillus_curvatus_ELA204093__testmultiplegenomes.RAST.CDS.1844.
- Acetyl-CoA + Hexanoyl-CoA <-> CoA + 3-Oxooctanoyl-CoA in the cytosol_0. Hexanoyl-CoA:acetyl-CoA C-acyltransferase (EC 2.3.1.16), encoded by Latilactobacillus_curvatus_ELA204093__testmultiplegenomes.RAST.CDS.1844.
- Acetyl-CoA + Octanoyl-CoA <-> CoA + 3-Oxodecanoyl-CoA in the cytosol_0. Octanoyl-CoA:acetyl-CoA C-acyltransferase (EC 2.3.1.16), encoded by Latilactobacillus_curvatus_ELA204093__testmultiplegenomes.RAST.CDS.1844 or Latilactobacillus_curvatus_ELA204093__testmultiplegenomes.RAST.CDS.1844.
- Acetyl-CoA + Myristoyl-CoA <-> CoA + 3-Oxopalmitoyl-CoA in the cytosol_0. myristoyl-CoA:acetylCoA C-myristoyltransferase (EC 2.3.1.155, 2.3.1.16), encoded by Latilactobacillus_curvatus_ELA204093__testmultiplegenomes.RAST.CDS.1844.
- Acetyl-CoA + Decanoyl-CoA <-> CoA + 3-Oxododecanoyl-CoA in the cytosol_0. Decanoyl-CoA:acetyl-CoA C-acyltransferase (EC 2.3.1.16), encoded by Latilactobacillus_curvatus_ELA204093__testmultiplegenomes.RAST.CDS.1844 or Latilactobacillus_curvatus_ELA204093__testmultiplegenomes.RAST.CDS.1844.
- Acetyl-CoA + Lauroyl-CoA <-> CoA + 3-Oxotetradecanoyl-CoA in the cytosol_0. Lauroyl-CoA:acetyl-CoA C-acyltransferase (EC 2.3.1.16), encoded by Latilactobacillus_curvatus_ELA204093__testmultiplegenomes.RAST.CDS.1844 or Latilactobacillus_curvatus_ELA204093__testmultiplegenomes.RAST.CDS.1844.